One subsystem of KBase model GCF_000009045.1, a genome-scale metabolic model of Bacillus subtilis subsp. subtilis str. 168: 7 reactions and 4 genes.
The model file names no subsystems; reactions are grouped by the subsystem or pathway that their identifiers have in BiGG, VMH, KEGG or MetaCyc, so a group may be only a fragment of its pathway.

reaction | equation | compartment | EC | gene rule | PMID
5-methyltetrahydrofolate:NADP+ oxidoreductase | NADP + 5-Methyltetrahydrofolate <=> NADPH + H+ + 5-10-Methylenetetrahydrofolate | cytosol | 1.5.1.20 | samT | -
5,10-methylenetetrahydrofolate:NADP+ oxidoreductase | NADP + 5-10-Methylenetetrahydrofolate <=> NADPH + 5-10-Methenyltetrahydrofolate | cytosol | 1.5.1.5 | folD | -
5,10-Methenyltetrahydrofolate 5-hydrolase(decyclizing) | H2O + 5-10-Methenyltetrahydrofolate <=> H+ + 10-Formyltetrahydrofolate | cytosol | 3.5.4.9 | folD | -
5-methyltetrahydrofolate:NAD+ oxidoreductase | NAD + 5-Methyltetrahydrofolate <=> NADH + H+ + 5-10-Methylenetetrahydrofolate | cytosol | 1.5.1.20 | samT | -
5-Formyltetrahydrofolate cyclo-ligase (ADP-forming) | ATP + 5-Formyltetrahydrofolate => ADP + Phosphate + 5-10-Methenyltetrahydrofolate | cytosol | 6.3.3.2 | folN | -
5,6,7,8-Tetrahydrofolate:NADP+ oxidoreductase | NADP + Tetrahydrofolate <=> NADPH + H+ + Dihydrofolate | cytosol | 1.5.1.3 | dfrA | -
Dihydrofolate:NADP+ oxidoreductase | NADP + Dihydrofolate <=> NADPH + H+ + Folate | cytosol | 1.5.1.3 | dfrA | -

Subsystem: One carbon pool by folate